Oxidative Phosphorylation in bacterium endosymbiont of Pedicinus badii PRUG
Subsystem of EMBL GEMs bacterium endosymbiont of Pedicinus badii PRUG, a genome-scale metabolic model of bacterium endosymbiont of Pedicinus badii PRUG. It holds 8 reactions and 4 genes.
The model file names no subsystems; reactions are grouped by the subsystem or pathway that their identifiers have in BiGG, VMH, KEGG or MetaCyc, so a group may be only a fragment of its pathway.

reaction | equation | compartment | EC | gene rule | PMID
Cytochrome oxidase bd (ubiquinol-8: 2 protons) | 2 H+ [cytosol] + 0.5 O2 [cytosol] + Ubiquinol-8 [cytosol] -> H2O [cytosol] + Ubiquinone-8 [cytosol] + 2 H+ [extracellular space] | several | - | WP_080872150.1 and WP_080872152.1 | -
Cytochrome oxidase bd (menaquinol-8: 2 protons) (periplasm) | 2 H+ [cytosol] + Menaquinol 8 [cytosol] + 0.5 O2 [cytosol] -> H2O [cytosol] + Menaquinone 8 [cytosol] + 2 H+ [periplasm] | several | - | WP_080872150.1 and WP_080872152.1 | -
Cytochrome oxidase bd (ubiquinol-8: 2 protons) (periplasm) | 2 H+ [cytosol] + 0.5 O2 [cytosol] + Ubiquinol-8 [cytosol] -> H2O [cytosol] + Ubiquinone-8 [cytosol] + 2 H+ [periplasm] | several | - | WP_080872150.1 and WP_080872152.1 | -
Dimethyl sulfoxide reductase (Menaquinol 8) (periplasm) | Menaquinol 8 [cytosol] + Dimethyl sulfoxide [periplasm] -> Menaquinone 8 [cytosol] + Dimethyl sulfide [periplasm] + H2O [periplasm] | several | - | - | -
Trimethylamine N-oxide reductase (menaquinol 8) (periplasm) | Menaquinol 8 [cytosol] + H+ [periplasm] + Trimethylamine N-oxide [periplasm] -> Menaquinone 8 [cytosol] + H2O [periplasm] + Trimethylamine [periplasm] | several | - | - | -
Thioredoxin reductase (NADPH) | H+ + NADPH + Oxidized thioredoxin -> NADP+ + Reduced thioredoxin | cytosol | 1.8.1.9 | WP_080872201.1 or (WP_080872201.1 and WP_080872915.1) | -
Hydrogenase (Demethylmenaquinone-8: 2 protons) | 2-Demethylmenaquinone 8 [cytosol] + 2 H+ [cytosol] + H2 [cytosol] -> 2-Demethylmenaquinol 8 [cytosol] + 2 H+ [extracellular space] | several | 1.18.99.1 | - | -
Tetrathionate Dehydrogenase Demethylmenaquinol 8 periplasm | 2-Demethylmenaquinol 8 [cytosol] + Tetrathionate [periplasm] -> 2-Demethylmenaquinone 8 [cytosol] + 2 H+ [periplasm] + 2 Thiosulfate [periplasm] | several | - | - | -